Pathway: Nicotinate and nicotinamide metabolism - Parageobacillus thermoglucosidasius DSM 2542
KEGG pathway ptl00760
Organism: Parageobacillus thermoglucosidasius DSM 2542 (Prokaryotes > Bacteria > Bacilli > Parageobacillus)
Projected from a reference pathway through KEGG orthologs, so not all of it need apply to this organism.
Class: Metabolism > Metabolism of cofactors and vitamins

NAD biosynthesis, aspartate => quinolinate => NAD (module M00115, complete in this genome):
1. L-Aspartate => Iminoaspartate. L-Aspartate + Oxygen <=> Iminoaspartate + Hydrogen peroxide (R00481, EC 1.4.3.16). Catalysed by L-aspartate oxidase: AOT13_17435.
2. Iminoaspartate => Quinolinate. Quinolinate + 2 H2O + Orthophosphate <=> Iminoaspartate + Glycerone phosphate (R04292, EC 2.5.1.72). Catalysed by quinolinate synthase: AOT13_17425.
3. Quinolinate => Nicotinate D-ribonucleotide. Nicotinate D-ribonucleotide + Diphosphate + CO2 <=> Quinolinate + 5-Phospho-alpha-D-ribose 1-diphosphate (R03348, EC 2.4.2.19). Catalysed by nicotinate-nucleotide pyrophosphorylase (carboxylating): AOT13_17430.
4. Nicotinate D-ribonucleotide <=> Deamino-NAD+. ATP + Nicotinate D-ribonucleotide <=> Diphosphate + Deamino-NAD+ (R03005, EC 2.7.7.18). Catalysed by nicotinate-nucleotide adenylyltransferase: AOT13_17075.
5. Deamino-NAD+ => NAD+. ATP + Deamino-NAD+ + Ammonia <=> AMP + Diphosphate + NAD+ (R00189, EC 6.3.1.5). Catalysed by NAD+ synthase: AOT13_17410.

Further reactions:
- Succinate semialdehyde => Succinate. Succinate semialdehyde + NAD+ + H2O <=> Succinate + NADH + H+ (R00713, EC 1.2.1.16). Catalysed by succinate-semialdehyde dehydrogenase / glutarate-semialdehyde dehydrogenase: gabD (AOT13_05395).
- Succinate semialdehyde => Succinate. Succinate semialdehyde + NADP+ + H2O <=> Succinate + NADPH + H+ (R00714, EC 1.2.1.16, 1.2.1.79). Catalysed by succinate-semialdehyde dehydrogenase / glutarate-semialdehyde dehydrogenase: gabD.
- Nicotinate D-ribonucleotide <=> Nicotinate. Nicotinate D-ribonucleotide + Diphosphate + ADP + Orthophosphate <=> Nicotinate + 5-Phospho-alpha-D-ribose 1-diphosphate + ATP + H2O + H+ (R01724, EC 6.3.4.21). Catalysed by nicotinate phosphoribosyltransferase: AOT13_11820.
- Nicotinate D-ribonucleotide => Nicotinate D-ribonucleoside. Nicotinate D-ribonucleotide + H2O <=> Nicotinate D-ribonucleoside + Orthophosphate (R03346, EC 3.1.3.5). Catalysed by 5'-nucleotidase: AOT13_00310, AOT13_12200.
- Nicotinate D-ribonucleoside <=> Nicotinate. Nicotinate D-ribonucleoside + Orthophosphate <=> Nicotinate + alpha-D-Ribose 1-phosphate + H+ (R02295, EC 2.4.2.1). Catalysed by purine-nucleoside phosphorylase: AOT13_16125; purine-nucleoside phosphorylase: AOT13_14010.
- Nicotinamide D-ribonucleotide <=> NAD+. ATP + Nicotinamide D-ribonucleotide <=> Diphosphate + NAD+ (R00137, EC 2.7.7.18). Catalysed by nicotinate-nucleotide adenylyltransferase: AOT13_17075.
- NAD+ => NADP+. ATP + NAD+ <=> ADP + NADP+ (R00104, EC 2.7.1.23). Catalysed by NAD+ kinase: ppnK (AOT13_07460), ppnK (AOT13_18285).
- NAD+ => Nicotinamide. NAD+ + Histone N6-acetyl-L-lysine + H2O <=> Nicotinamide + Histone-L-lysine + O-Acetyl-ADP-ribose + H+ (R10633, EC 2.3.1.286). Catalysed by NAD-dependent protein deacetylase/lipoamidase: AOT13_10410, AOT13_13495.
- NAD+ => Nicotinamide. NAD+ + Protein N6-acetyl-L-lysine + H2O <=> Nicotinamide + Protein lysine + O-Acetyl-ADP-ribose + H+ (R10634, EC 2.3.1.286). Catalysed by NAD-dependent protein deacetylase/lipoamidase: AOT13_10410, AOT13_13495.
- Nicotinamide D-ribonucleotide => Nicotinamide-beta-riboside. Nicotinamide D-ribonucleotide + H2O <=> Nicotinamide-beta-riboside + Orthophosphate (R02323, EC 3.1.3.5). Catalysed by 5'-nucleotidase: AOT13_00310, AOT13_12200.
- Nicotinamide-beta-riboside <=> Nicotinamide. Nicotinamide-beta-riboside + Orthophosphate <=> Nicotinamide + alpha-D-Ribose 1-phosphate (R02294, EC 2.4.2.1). Catalysed by purine-nucleoside phosphorylase: AOT13_16125; purine-nucleoside phosphorylase: AOT13_14010.

Modules complete in this genome:
- NAD biosynthesis, aspartate => quinolinate => NAD (M00115)
